SRR22360832_bin.28 (ParkinsonLab/Chicken_microbiome): L-tryptophan degradation V (side chain pathway)
Organism: an organism or community that the file does not name
22 reactions and 3 genes.

1. Ethanol:NAD+ oxidoreductase (rxn00543_c0), EC 1.1.1.1
   NAD + Ethanol <=> H+ + NADH + Acetaldehyde  (cytosol)
   Genes: k141_157282_17524_15425

2. Acetaldehyde:NAD+ oxidoreductase (rxn00506_c0), EC 1.2.1.3, 1.1.1.70
   H2O + NAD + Acetaldehyde => 2 H+ + NADH + Acetate  (cytosol)
   Genes: k141_157282_17524_15416

3. 3-aminopropanal:NAD+ oxidoreductase (rxn00653_c0), EC 1.2.1.3, 1.1.1.70
   2 H+ + NADH + beta-Alanine <=> H2O + NAD + 3-Aminopropanal  (cytosol)
   Genes: k141_157282_17524_15416

4. Glycerol:NAD+ oxidoreductase (rxn00763_c0), EC 1.1.1.1
   NAD + Glycerol <=> H+ + NADH + D-Glyceraldehyde  (cytosol)
   Genes: k141_153302_8563_7511 or k141_157282_17524_15425

5. Retinol:NAD+ oxidoreductase (rxn01530_c0), EC 1.1.1.1
   NAD + Retinol <=> H+ + NADH + Retinal  (cytosol)
   Genes: k141_157282_17524_15425

6. Propane-1,3-diol:NAD+ 1-oxidoreductase (rxn01710_c0), EC 1.1.1.1
   H+ + NADH + Propanal <=> NAD + Optal  (cytosol)
   Genes: k141_157282_17524_15425

7. Phenylethylalcohol:NAD+ oxidoreductase (rxn01902_c0), EC 1.1.1.1
   NAD + 2-phenylethanol <=> H+ + NADH + alpha-Tolualdehyde  (cytosol)
   Genes: k141_157282_17524_15425

8. 3,4-Dihydroxyphenylacetaldehyde:NAD+ oxidoreductase (rxn02364_c0), EC 1.2.1.3, 1.1.1.70
   H2O + NAD + Protocatechuatealdehyde <=> 2 H+ + NADH + Homoprotocatechuate  (cytosol)
   Genes: k141_157282_17524_15416

9. 4-Hydroxyphenylethanol:NAD+ oxidoreductase (rxn02996_c0), EC 1.1.1.1
   NAD + Tyrosol <=> H+ + NADH + 4-Hydroxyphenylacetaldehyde  (cytosol)
   Genes: k141_157282_17524_15425

10. rxn03282 (rxn03282_c0), EC 1.1.1.1
   NAD + 5beta-Cholestane-3alpha,7alpha,26-triol <=> H+ + NADH + 3alpha,7alpha-Dihydroxy-5beta-cholestan-26-al  (cytosol)
   Genes: k141_157282_17524_15425

11. 3,4-Dihydroxyphenylethyleneglycol:NAD+ oxidoreductase (rxn03333_c0), EC 1.1.1.1
   NAD + 3,4-Dihydroxyphenylethyleneglycol <=> H+ + NADH + 3,4-Dihydroxymandelaldehyde  (cytosol)
   Genes: k141_157282_17524_15425

12. 3,4-Dihydroxymandelaldehyde:NAD+ oxidoreductase (rxn03335_c0), EC 1.2.1.3, 1.1.1.70
   H2O + NAD + 3,4-Dihydroxymandelaldehyde <=> 2 H+ + NADH + Dihydroxymandelic acid  (cytosol)
   Genes: k141_157282_17524_15416

13. 3-Methoxy-4-hydroxyphenylglycolaldehyde:NAD+ oxidoreductase (rxn03343_c0), EC 1.2.1.3, 1.1.1.70
   H2O + NAD + 3-Methoxy-4-hydroxyphenylglycolaldehyde <=> 2 H+ + NADH + Vanillylmandelic acid  (cytosol)
   Genes: k141_157282_17524_15416

14. 3-Methylbutanol:NAD(P) oxidoreductase (rxn03955_c0), EC 1.1.1.1
   NAD + Isoamyl alcohol <=> H+ + NADH + 3-Methylbutanal  (cytosol)
   Genes: k141_157282_17524_15425

15. 1-hydroxymethylnaphthalene:NAD+ oxidoreductase (rxn04726_c0), EC 1.1.1.1
   NAD + 1-Naphthalenemethanol <=> H+ + NADH + 1-Naphthaldehyde  (cytosol)
   Genes: k141_157282_17524_15425

16. (2-naphthyl)methanol:NAD+ oxidoreductase (rxn04736_c0), EC 1.1.1.1
   NAD + (2-Naphthyl)methanol <=> H+ + NADH + 2-Naphthaldehyde  (cytosol)
   Genes: k141_157282_17524_15425

17. Trichloroethanol:NAD+ oxidoreductase (rxn04908_c0), EC 1.1.1.1
   H+ + NADH + Chloral hydrate => H2O + NAD + Trichloroethanol  (cytosol)
   Genes: k141_157282_17524_15425

18. alcophosphamide:NAD+ oxidoreductase (rxn11809_c0), EC 1.1.1.1
   H+ + NADH + Aldophosphamide <=> NAD + Alcophosphamide  (cytosol)
   Genes: k141_157282_17524_15425

19. 2-phenyl-1,3-propanediol monocarbamate:NAD+ oxidoreductase (rxn11834_c0), EC 1.1.1.1
   NAD + 2-Phenyl-1,3-propanediol monocarbamate <=> H+ + NADH + 3-Carbamoyl-2-phenylpropionaldehyde  (cytosol)
   Genes: k141_157282_17524_15425

20. 4-hydroxy-5-phenyltetrahydro-1,3-oxazin-2-one:NAD+ oxidoreductase (rxn11838_c0), EC 1.1.1.1
   NAD + 4-Hydroxy-5-phenyltetrahydro-1,3-oxazin-2-one <=> H+ + NADH + 5-Phenyl-1,3-oxazinane-2,4-dione  (cytosol)
   Genes: k141_157282_17524_15425

21. trans-3-Chloro-2-propene-1-ol:NAD+ oxidoreductase (rxn14054_c0), EC 1.1.1.1
   NAD + trans-3-Chloro-2-propene-1-ol <=> H+ + NADH + 3-Chloroallyl aldehyde  (cytosol)
   Genes: k141_157282_17524_15425

22. cis-3-Chloro-2-propene-1-ol:NAD+ oxidoreductase (rxn14089_c0), EC 1.1.1.1
   NAD + cis-3-Chloro-2-propene-1-ol <=> H+ + NADH + cis-3-Chloroallyl aldehyde  (cytosol)
   Genes: k141_157282_17524_15425

Genes: k141_157282_17524_15416, k141_157282_17524_15425, k141_153302_8563_7511